AGORA 1.03 Streptococcus uberis 0140J: Heme synthesis
Organism: Streptococcus uberis 0140J
7 reactions and 1 gene.

1. Ferrochelatase, Cytosol
   Fe2+ + Protoporphyrin → 2 H+ + Protoheme  (cytosol)

2. glutamate-1-semialdehyde aminotransferase, EC 5.4.3.8
   L-Glutamate 1-semialdehyde ⇌ 5-Amino-4-oxopentanoate  (cytosol)

3. Porphobilinogen Synthase, EC 4.2.1.24
   2 5-Amino-4-oxopentanoate → 2 H2O + H+ + Porphobilinogen  (cytosol)

4. Hydroxymethylbilane Synthase, EC 2.5.1.61, 4.3.1.8
   H2O + 4 Porphobilinogen → Hydroxymethylbilane + 4 Ammonium  (cytosol)

5. Uroporphyrinogen-Iii Synthase, EC 4.2.1.75
   Hydroxymethylbilane → H2O + Uroporphyrinogen III  (cytosol)

6. Uroporphyrinogen Decarboxylase (Uroporphyrinogen Iii), EC 4.1.1.37
   4 H+ + Uroporphyrinogen III → 4 CO2 + Coproporphyrinogen III  (cytosol)

7. Coproporphyrinogen Oxidase (O2 Required), EC 1.3.3.3
   Coproporphyrinogen III + 2 H+ + O2 → 2 CO2 + 2 H2O + Protoporphyrinogen IX  (cytosol)
   Genes: g.405.peg.990